One subsystem of 742766.3 (emmamglass/ProbioticsAndWomensHealth), a genome-scale metabolic model of Dysgonomonas gadei ATCC BAA-286: 7 reactions and 36 genes.
The model file names no subsystems; reactions are grouped by the subsystem or pathway that their identifiers have in BiGG, VMH, KEGG or MetaCyc, so a group may be only a fragment of its pathway.
The model names genes by KEGG entries, such as grc:GI584_08315. These are probably homologs, not this organism's own genes.

- LacCer + H2O ⇌ alpha-D-Galactose + Glucocerebroside in the cytosol. R06099 (EC 3.2.1.23), encoded by grc:GI584_08315 or fmg:HYN48_03960 or psac:PSM36_0949 or vbh:CMV30_06060 or tfo:BFO_0300 or alus:STSP2_02529 or dys:G7050_00520 or ttj:TTHB032 or dys:G7050_15035 or fcm:BIW12_10455 or pbas:SMSP2_00788 or dys:G7050_04545 or gma:AciX8_2235 or psn:Pedsa_3402 or ttf:THTE_2820 or dys:G7050_14005 or nia:A8C56_11315 or lrs:PX52LOC_03356 or dys:G7050_08350.
- H2O + Cerebroside ⇌ Ceramide + alpha-D-Galactose in the cytosol. D-galactosyl-N-acylsphingosine galactohydrolase (EC 3.2.1.46), encoded by sze:AW14_13450.
- H2O + Glucocerebroside ⇌ Ceramide + ALPHA-D-GLUCOSE in the cytosol. D-Glucosyl-N-acylsphingosine glucohydrolase (EC 3.2.1.45), encoded by chk:D4L85_05195 or ccz:CCALI_00294 or psac:PSM36_0634 or hyj:FHG12_16340.
- H2O + Ceramide ⇌ Sphingoid + Fatty acid in the cytosol. N-Acylsphingosine amidohydrolase (EC 3.5.1.23), encoded by kos:KORDIASMS9_00979 or muh:HYN43_000430.
- Digalactosylceramide + H2O ⇌ Cerebroside + beta D-Galactose in the cytosol. Digalactosylceramide galactohydrolase (EC 3.2.1.22), encoded by dori:FH5T_07695 or bxy:BXY_26080 or orh:Ornrh_1411 or bvu:BVU_0746 or bxy:BXY_26070 or scn:Solca_1514.
- 5-acetamido-3,5-dideoxy-D-glycero-beta-D-galacto-non-2-ulopyranosonate + Cerebroside ⇌ GM4 + H2O in the cytosol. Acylneuraminyl hydrolase (EC 3.2.1.18), encoded by seq:SZO_05310 or cmr:Cycma_5012 or grw:FTO74_06220.
- Sulfatide + H2O ⇌ Sulfate + H+ + Cerebroside in the cytosol. Sulfatide sulfohydrolase (EC 3.1.6.1, 3.1.6.8), encoded by brm:Bmur_0151.

Subsystem: Sphingolipid metabolism